Methane metabolism - Pseudomonas sp. MM213
KEGG pathway psmd00680
Organism: Pseudomonas sp. MM213 (Prokaryotes > Bacteria > other Gammaproteobacteria > Pseudomonas)
The steps and any description are KEGG's general ones. This genome's genes are matched to them by orthology.
Only part of this genome's gene assignments is listed here.
Class: Metabolism > Energy metabolism

Methane is metabolized principally by methanotrophs and methanogens in the global carbon cycle. Methanotrophs consume methane as the only source of carbon, while methanogens produce methane as a metabolic byproduct. Methylotrophs, which are microorganisms that can obtain energy for growth by oxidizing one-carbon compounds, such as methanol and methane, are situated between methanotrophs and methanogens. Methanogens can obtain energy for growth by converting a limited number of substrates to methane under anaerobic conditions. Three types of methanogenic pathways are known: CO2 to methane, methanol to methane, and acetate to methane. Methanogens use 2-mercaptoethanesulfonate (CoM; coenzyme M) as the terminal methyl carrier in methanogenesis and have four enzymes for CoM biosynthesis. Coenzyme B-Coenzyme M heterodisulfide reductase (Hdr), requiring for the final reaction steps of methanogenic pathway, is divided into two types: cytoplasmic HdrABC in most methanogens and membrane-bound HdrED in Methanosarcina species. In methanotrophs and methyltrophs methane is oxidized to form formaldehyde, which is at the diverging point for further oxidation to CO2 for energy source and assimilation for biosynthesis. There are three pathways that convert formaldehyde to C2 or C3 compounds: serine pathway, ribulose monophosphate pathway, and xylulose monophosphate pathway. The first two pathways are found in prokaryotes and the third is found in yeast. As a special case of methylotrophs, various amines can be used as carbon sources in trimethylamine metabolism.

## Serine biosynthesis, glycerate-3P => serine (module M00020, partly present)
(1) 3-Phospho-D-glycerate => 3-Phosphonooxypyruvate. Reaction R01513.
(2) 3-Phosphonooxypyruvate => O-Phospho-L-serine. O-Phospho-L-serine + 2-Oxoglutarate <=> 3-Phosphonooxypyruvate + L-Glutamate (R04173, EC 2.6.1.52). Catalysed by phosphoserine aminotransferase: serC (K5R88_29765).
(3) O-Phospho-L-serine => L-Serine. O-Phospho-L-serine + H2O <=> L-Serine + Orthophosphate (R00582, EC 3.1.3.3). Catalysed by phosphoserine phosphatase: serB (K5R88_23690); phosphoserine / homoserine phosphotransferase: thrH (K5R88_30130).

## Further reactions
  2-Phospho-D-glycerate <=> Phosphoenolpyruvate. 2-Phospho-D-glycerate <=> Phosphoenolpyruvate + H2O (R00658, EC 4.2.1.11). Catalysed by enolase 1/2/3: eno (K5R88_27135).
  Phosphoenolpyruvate => Oxaloacetate. Orthophosphate + Oxaloacetate <=> H2O + Phosphoenolpyruvate + CO2 (R00345, EC 4.1.1.31). Catalysed by phosphoenolpyruvate carboxylase: ppc (K5R88_26860).
  Acetyl phosphate <=> Acetyl-CoA. Acetyl-CoA + Orthophosphate <=> CoA + Acetyl phosphate (R00230, EC 2.3.1.8). Catalysed by phosphate acetyltransferase: pta (K5R88_25510).
  Glycerone phosphate <=> D-Fructose 1,6-bisphosphate. D-Fructose 1,6-bisphosphate <=> Glycerone phosphate + D-Glyceraldehyde 3-phosphate (R01068, EC 4.1.2.13). Catalysed by fructose-bisphosphate aldolase, class II: fba (K5R88_18640).
  2-Phospho-D-glycerate <=> 3-Phospho-D-glycerate (R01518, EC 5.4.2.12). Catalysed by 2,3-bisphosphoglycerate-independent phosphoglycerate mutase: gpmI (K5R88_22735).
  Formate => CO2. Formate + NAD+ <=> H+ + CO2 + NADH (R00519, EC 1.17.1.9). Catalysed by formate dehydrogenase major subunit: fdhF (K5R88_26145).
  Formaldehyde => Formate. Formaldehyde + NAD+ + H2O <=> Formate + NADH + H+ (R00604, EC 1.2.1.46). Catalysed by glutathione-independent formaldehyde dehydrogenase: fdhA (K5R88_18370).
  S-Formylglutathione => Formate. S-Formylglutathione + H2O <=> Formate + Glutathione (R00527, EC 3.1.2.12). Catalysed by S-formylglutathione hydrolase: fghA (K5R88_27160).
